Sulfur cycle - Thalassovivens spotae
KEGG pathway tspo01320
Organism: Thalassovivens spotae (Prokaryotes > Bacteria > Alphaproteobacteria > Thalassovivens)
Derived from the reference map by orthology, which does not show that the pathway is active here.
Only part of this genome's gene assignments is listed here.
Class: Pathway map

Reactions
  Sulfate => Adenylyl sulfate. ATP + Sulfate <=> Diphosphate + Adenylyl sulfate (R00529, EC 2.7.7.4). Catalysed by sulfate adenylyltransferase subunit 2: cysD (UM181_02760).
